Cysteine Metabolism in an organism or community that the file does not name
Subsystem of bin_58_operams (gzampieri/coco_paper), a genome-scale metabolic model of an organism or community that the file does not name. It holds 12 reactions and 10 genes.
The model file names no subsystems; reactions are grouped by the subsystem or pathway that their identifiers have in BiGG, VMH, KEGG or MetaCyc, so a group may be only a fragment of its pathway.

1. Cysteine synthase  Thiosulfate (AHSERL4), EC 2.5.1.47, 2.5.1.49, 4.2.99.8
   O-Acetyl-L-serine + Reduced thioredoxin + Thiosulfate <=> Acetate + L-Cysteine + H+ + Sulfite + Oxidized thioredoxin  (cytosol)
   Genes: bin_58_operams__9_44

2. Cysteine Desulfhydrase (CYSDS), EC 4.4.1.8
   L-Cysteine + H2O => Hydrogen sulfide + Ammonium + Pyruvate  (cytosol)
   Genes: bin_58_operams__11_29 or bin_58_operams__13_22 or bin_58_operams__9_43

3. Cysteine synthase (CYSS), EC 2.5.1.65
   O-Acetyl-L-serine + Hydrogen sulfide => Acetate + L-Cysteine + H+  (cytosol)
   Genes: bin_58_operams__9_43 or bin_58_operams__9_44

4. Cysteine desulfurase (CYSDSF)
   L-Cysteine => L-Alanine + Sulfur  (cytosol)
   Genes: bin_58_operams__13_45

5. Cysteine synthase (CYSS_2), EC 2.5.1.47, 2.5.1.65
   O-Acetyl-L-serine + Hydrogen sulfide => Acetate + L-Cysteine  (cytosol)
   Genes: bin_58_operams__9_44

6. Alanyl aminopeptidase (cys-gly) (AMPTASECG), EC 3.4.13.18
   Cys-Gly + H2O => L-Cysteine + Glycine  (cytosol)
   Genes: bin_58_operams__13_45

7. Sulfate adenyltransferase (SADT2), EC 2.7.7.4
   ATP + GTP + H2O + Sulfate => Adenosine 5'-phosphosulfate + GDP + Phosphate + Diphosphate  (cytosol)
   Genes: bin_58_operams__34_33

8. Adenylyl-sulfate kinase (ADSK), EC 2.7.1.25
   Adenosine 5'-phosphosulfate + ATP => ADP + H+ + 3'-Phosphoadenylyl sulfate  (cytosol)

9. Phosphoadenylyl-sulfate reductase (thioredoxin) (PAPSR), EC 1.8.4.8
   3'-Phosphoadenylyl sulfate + Reduced thioredoxin => 2 H+ + Adenosine 3',5'-bisphosphate + Sulfite + Oxidized thioredoxin  (cytosol)
   Genes: bin_58_operams__1_110 or bin_58_operams__5_66

10. 3',5'-bisphosphate nucleotidase (BPNT), EC 3.1.3.7
   H2O + Adenosine 3',5'-bisphosphate => AMP + Phosphate  (cytosol)
   Genes: bin_58_operams__8_14

11. O-acetyl-L-serine sulfhydrylase (SLCYSS), EC 2.5.1.47
   O-Acetyl-L-serine + Thiosulfate => Acetate + S-Sulfo-L-cysteine  (cytosol)
   Genes: bin_58_operams__2_70 or bin_58_operams__9_44

12. S-sulfo-L-cysteine sulfite lyase (SCYSSL)
   2 Reduced glutathione + S-Sulfo-L-cysteine => L-Cysteine + Oxidized glutathione + H+ + Sulfite  (cytosol)

Genes: bin_58_operams__9_44, bin_58_operams__13_45, bin_58_operams__8_14, bin_58_operams__11_29, bin_58_operams__13_22, bin_58_operams__9_43, bin_58_operams__1_110, bin_58_operams__5_66, bin_58_operams__34_33, bin_58_operams__2_70